Other Amino Acid Metabolism in Variovorax paradoxus 110B
Subsystem of EMBL GEMs Variovorax paradoxus 110B, a genome-scale metabolic model of Variovorax paradoxus 110B. It holds 4 reactions and 9 genes.
The model file names no subsystems; reactions are grouped by the subsystem or pathway that their identifiers have in BiGG, VMH, KEGG or MetaCyc, so a group may be only a fragment of its pathway.

- H2O + Acetamide -> Acetate + Ammonium in the cytosol. Amidase (EC 3.5.1.4), encoded by WP_026346272.1.
- Choline + NAD+ -> Betaine aldehyde + H+ + NADH in the cytosol. Choline dehydrogenase (EC 1.1.1.1), encoded by WP_019652633.1 or WP_019655431.1 or WP_019657080.1 or WP_020723275.1.
- D-Alanine + H2O + O2 -> Hydrogen peroxide + Ammonium + Pyruvate in the cytosol. D amino acid oxidase (EC 1.4.3.3), encoded by WP_019653780.1.
- L-Alanine + Reduced glutathione -> Cys-Gly + 5 L Glutamyl L alanine in the cytosol. G glutamyltransferase (EC 2.3.2.2), encoded by WP_019654784.1 or (WP_019654298.1 and WP_080647878.1).